Cardiolipin Biosynthesis CL(i-12:0/i-19:0/i-12:0/a-25:0) (SMP0053437, PW054345)

Organism: Homo sapiens
Category: Disease

Summary
Cardiolipin (CL) is an important component of the inner mitochondrial membrane where it constitutes about 20% of the total lipid composition. It is essential for the optimal function of numerous enzymes that are involved in mitochondrial energy metabolism. (Wikipedia) Cardiolipin biosynthesis occurs mainly in the mitochondria, but there also exists an alternative synthesis route for CDP-diacylglycerol that takes place in the endoplasmic reticulum. This second route may supplement this pathway. All membrane-localized enzymes are coloured dark green in the image. First, dihydroxyacetone phosphate (or glycerone phosphate) from glycolysis is used by the cytosolic enzyme glycerol-3-phosphate dehydrogenase [NAD(+)] to synthesize sn-glycerol 3-phosphate. Second, the mitochondrial outer membrane enzyme glycerol-3-phosphate acyltransferase esterifies an acyl-group to the sn-1 position of sn-glycerol 3-phosphate to form 1-acyl-sn-glycerol 3-phosphate (lysophosphatidic acid or LPA). Third, the enzyme 1-acyl-sn-glycerol-3-phosphate acyltransferase converts LPA into phosphatidic acid (PA or 1,2-diacyl-sn-glycerol 3-phosphate) by esterifying an acyl-group to the sn-2 position of the glycerol backbone. PA is then transferred to the inner mitochondrial membrane to continue cardiolipin synthesis. Fourth, magnesium-dependent phosphatidate cytidylyltransferase catalyzes the conversion of PA into CDP-diacylglycerol. Fifth, CDP-diacylglycerol--glycerol-3-phosphate 3-phosphatidyltransferase synthesizes phosphatidylglycerophosphate (PGP). Sixth, phosphatidylglycerophosphatase and protein-tyrosine phosphatase dephosphorylates PGP to form phosphatidylglycerol (PG). Last, cardiolipin synthase catalyzes the synthesis of cardiolipin by transferring a phosphatidyl group from a second CDP-diacylglycerol to PG. It requires a divalent metal cation cofactor. Newly synthesized cardiolipins undergo remodeling, a process carried out by the enzyme tafazzin. A mutated tafazzin gene disrupts this post-synthetic remodeling and causes Barth syndrome (BTHS), an X-linked human disease (PMID: 16973164). BTHS patients seem to lack acyl specificity and consequently, many potential cardiolipin species can exist (PMID: 16226238).

Steps
1. NADH + Dihydroxyacetone phosphate + Hydrogen Ion => NAD + Glycerol 3-phosphate; catalyst: Glycerol-3-phosphate dehydrogenase [NAD(+)], cytoplasmic (GPD1)
2. Isododecanoyl-CoA + Glycerol 3-phosphate => Coenzyme A + LPA(i-12:0/0:0); catalyst: Glycerol-3-phosphate acyltransferase 1, mitochondrial (GPAM)
3. LPA(i-12:0/0:0) + Isononadecanoyl-CoA => Coenzyme A + PA(i-12:0/i-19:0); catalyst: 1-acyl-sn-glycerol-3-phosphate acyltransferase epsilon (AGPAT5)
4. Cytidine triphosphate + PA(i-12:0/i-19:0) => CDP-DG(i-12:0/i-19:0) + Pyrophosphate; catalyst: Phosphatidate cytidylyltransferase 2 (CDS2); EC 2.7.7.41
5. CDP-DG(i-12:0/i-19:0) + Glycerol 3-phosphate => Cytidine monophosphate + PGP(i-12:0/i-19:0); catalyst: CDP-diacylglycerol--glycerol-3-phosphate 3-phosphatidyltransferase, mitochondrial (PGS1); EC 2.7.8.5
6. Water + PGP(i-12:0/i-19:0) => PG(i-12:0/i-19:0) + Phosphate; catalyst: Phosphatidylglycerophosphatase and protein-tyrosine phosphatase 1 (PTPMT1)
7. CDP-DG(i-12:0/a-25:0) + PG(i-12:0/i-19:0) => Cytidine monophosphate + CL(i-12:0/i-19:0/i-12:0/a-25:0); catalyst: Cardiolipin synthase (CRLS1)

Linked pathways
Glycolysis via Dihydroxyacetone phosphate

Proteins
Phosphatidate cytidylyltransferase 2 (CDS2, O95674); Cardiolipin synthase (CRLS1, Q9UJA2); CDP-diacylglycerol--glycerol-3-phosphate 3-phosphatidyltransferase, mitochondrial (PGS1, Q32NB8); Glycerol-3-phosphate acyltransferase 1, mitochondrial (GPAM, Q9HCL2); Glycerol-3-phosphate dehydrogenase [NAD(+)], cytoplasmic (GPD1, P21695); Phosphatidylglycerophosphatase and protein-tyrosine phosphatase 1 (PTPMT1, Q8WUK0); 1-acyl-sn-glycerol-3-phosphate acyltransferase epsilon (AGPAT5, Q9NUQ2)

Metabolites
CDP-DG(i-12:0/a-25:0); CDP-DG(i-12:0/i-19:0); CL(i-12:0/i-19:0/i-12:0/a-25:0); Coenzyme A; Cytidine monophosphate; Cytidine triphosphate; Dihydroxyacetone phosphate; Glycerol 3-phosphate; Hydrogen Ion; Isododecanoyl-CoA; Isononadecanoyl-CoA; LPA(i-12:0/0:0); NAD; NADH; PA(i-12:0/i-19:0); PG(i-12:0/i-19:0); PGP(i-12:0/i-19:0); Phosphate; Pyrophosphate; Water

References
PMID 16678169, PMID 21173190, PMID 22409430, PMID 18238778, PMID 16460752, PMID 24549054, PMID 7772607, PMID 14702039, PMID 17974005